SRR9205582.asm1 (Gibbons-Lab/2021_microbiome_course_data): Nucleotide Salvage Pathway
Organism: an organism or community that the file does not name
96 reactions and 39 genes.
The model file names no subsystems; reactions are grouped by the subsystem or pathway that their identifiers have in BiGG, VMH, KEGG or MetaCyc, so a group may be only a fragment of its pathway.

- 3 UMP + H2O -> Phosphate + Uridine in the periplasm. 3'-nucleotidase (UMP) (periplasm) (EC 3.1.3.6), encoded by k141_11_2. Rhea 27890, 27891; KEGG R01877; MetaNetX MNXR94932.
- 3 CMP + H2O -> Cytidine + Phosphate in the periplasm. 3'-nucleotidase (CMP) (periplasm) (EC 3.1.3.6), encoded by k141_11_2. Rhea 27894, 27895; KEGG R02370; MetaNetX MNXR94934.
- 3 AMP + H2O -> Adenosine + Phosphate in the periplasm. 3'-nucleotidase (AMP) (periplasm) (EC 3.1.3.6), encoded by k141_11_2. Rhea 27898, 27899; KEGG R01562; MetaNetX MNXR94935.
- Guanosine 3 phosphate + H2O -> Guanosine + Phosphate in the periplasm. 3'-nucleotidase (GMP) (periplasm) (EC 3.1.3.6), encoded by k141_11_2. Rhea 27862, 27863; KEGG R02148; MetaNetX MNXR94936.
- AMP + ATP <-> 2 ADP in the cytosol. Adenylate kinase (EC 2.7.4.3), encoded by k141_126_46. Rhea 12973, 12974; KEGG R00127; MetaNetX MNXR95450.
- AMP + GTP <-> ADP + GDP in the cytosol. Adentylate kinase (GTP) (EC 2.7.4.10, 2.7.4.4), encoded by k141_126_46 or k141_1558_234. Rhea 29863, 29864; MetaNetX MNXR95452.
- ATP -> CAMP + Diphosphate in the cytosol. Adenylate cyclase (EC 4.6.1.1), encoded by k141_619_154. Rhea 15389, 15390; KEGG R00089; MetaNetX MNXR95444.
- CAMP + H2O -> AMP + H+ in the cytosol. 3',5'-cyclic-nucleotide phosphodiesterase (EC 3.1.4.17, 3.1.4.53), no gene assigned. Rhea 25277, 25278; KEGG R00191; MetaNetX MNXR95886.
- ADPribose + H2O -> AMP + 2 H+ + Alpha-D-Ribose 5-phosphate in the cytosol. ADPribose diphosphatase (EC 3.6.1.13), encoded by k141_1114_32 or k141_1657_104. MetaNetX MNXR95480.
- Adenine + 5-Phospho-alpha-D-ribose 1-diphosphate -> AMP + Diphosphate in the cytosol. Adenine phosphoribosyltransferase (EC 2.4.2.7, 2.4.2.8), encoded by k141_1780_40. Rhea 16609, 16610; KEGG R00190; MetaNetX MNXR95482.
- 2 ATP + H+ -> P1,P4-Bis(5'-adenosyl) tetraphosphate + Diphosphate in the cytosol. Ap4A synthetase (EC 2.7.7), encoded by k141_619_229. Rhea 34935, 34936; MetaNetX MNXR95858.
- P1,P4-Bis(5'-adenosyl) tetraphosphate + H2O -> 2 ADP + 2 H+ in the cytosol. Ap4A hydrolase (EC 3.6.1.41), no gene assigned. Rhea 24252, 24253; KEGG R00125; MetaNetX MNXR95856.
- ATP + H2O + H+ -> ITP + Ammonium in the cytosol. ATP amine hydrolysis (spontaneous) (EC 3.5.4.17, 3.5.4.18), spontaneous (no gene). Rhea 13037, 13038; KEGG R00088; MetaNetX MNXR96130.
- AMP + ITP <-> ADP + IDP in the cytosol. Adentylate kinase (ITP), encoded by k141_126_46. Rhea 29867, 29868; MetaNetX MNXR95453.
- H2O + ITP -> H+ + IDP + Phosphate in the cytosol. Nucleoside-triphosphatase (ITP) (EC 3.6.1.5), encoded by k141_814_121. Rhea 28330, 28331; KEGG R00719; MetaNetX MNXR100892.
- H2O + ITP -> H+ + IMP + Diphosphate in the cytosol. Nucleoside triphosphate pyrophosphorylase (itp) (EC 3.6.1.-, 3.6.1.8, 3.6.1.9), encoded by k141_126_22 or k141_814_19. Rhea 29399, 29400; KEGG R00720; MetaNetX MNXR102056.
- Cytosine + H2O + H+ -> Ammonium + Uracil in the cytosol. Cytosine deaminase (EC 3.5.4.1), encoded by k141_1068_56. Rhea 20605, 20606; KEGG R00974; MetaNetX MNXR96927.
- 5-Phospho-alpha-D-ribose 1-diphosphate + Uracil -> Diphosphate + UMP in the cytosol. Uracil phosphoribosyltransferase (EC 2.4.2.9), encoded by k141_1657_132. Rhea 13017, 13018; KEGG R00966; MetaNetX MNXR105142.
- H2O + UMP -> Phosphate + Uridine in the cytosol. 5'-nucleotidase (UMP) (EC 3.1.3.5), encoded by k141_126_58. Rhea 29359, 29360; KEGG R00963; MetaNetX MNXR102032.
- ATP + Uridine -> ADP + H+ + UMP in the cytosol. Uridine kinase  ATPUridine (EC 2.7.1.213, 2.7.1.48), encoded by k141_529_1. Rhea 16825, 16826; KEGG R00964; MetaNetX MNXR105162.
- ATP + UMP <-> ADP + UDP in the cytosol. UMP kinase (EC 2.7.4.14, 2.7.4.22, 2.7.4.4), encoded by k141_1701_55 or k141_619_11 or k141_814_191 or (k141_1701_55 and k141_619_11). Rhea 24400, 24401; KEGG R00158; MetaNetX MNXR105118.
- GTP + Uridine -> GDP + H+ + UMP in the cytosol. Uridine kinase (GTP:Uridine) (EC 2.7.1.48), encoded by k141_529_1. Rhea 27650, 27651; KEGG R00968; MetaNetX MNXR105163.
- ATP + CMP <-> ADP + CDP in the cytosol. Cytidylate kinase (CMP) (EC 2.7.4.14, 2.7.4.25), encoded by k141_619_11 or k141_814_191. Rhea 11600, 11601; KEGG R00512; MetaNetX MNXR97047.
- ATP + CDP <-> ADP + CTP in the cytosol. Nucleoside-diphosphate kinase (ATP:CDP) (EC 2.7.4.6), encoded by k141_126_46 or k141_1558_143. Rhea 25237, 25238; KEGG R00570; MetaNetX MNXR101936.
- CTP + H2O -> CDP + H+ + Phosphate in the cytosol. Nucleoside-triphosphatase (CTP) (EC 3.6.1.15, 3.6.1.5), encoded by k141_814_121 or k141_814_199. Rhea 29387, 29388; KEGG R00569; MetaNetX MNXR102045.
- CDP + H+ + Phosphoenolpyruvate -> CTP + Pyruvate in the cytosol. Pyruvate kinase(4) (EC 2.7.1.40), encoded by k141_814_164. KEGG R00572; MetaNetX MNXR103373.
- CTP + H2O -> CMP + H+ + Diphosphate in the cytosol. Nucleoside triphosphate pyrophosphorylase (ctp) (EC 3.6.1.65, 3.6.1.8, 3.6.1.9), encoded by k141_1657_104 or k141_814_19. Rhea 27762, 27763; KEGG R00515; MetaNetX MNXR102053.
- CTP + Reduced thioredoxin -> DCTP + H2O + Oxidized thioredoxin in the cytosol. Ribonucleoside triphosphate reductase  CTP (EC 1.17.4.2), encoded by k141_619_120. KEGG R02022; MetaNetX MNXR104076.
- DCTP + H2O + H+ -> DUTP + Ammonium in the cytosol. DCTP deaminase (EC 3.5.4.13), encoded by k141_699_2. Rhea 22680, 22681; KEGG R02325; MetaNetX MNXR97201.
- DUTP + H2O -> DUMP + H+ + Diphosphate in the cytosol. DUTP diphosphatase (EC 3.6.1.-, 3.6.1.23, 3.6.1.9), encoded by k141_814_19. Rhea 10248, 10249; KEGG R02100; MetaNetX MNXR97822.
- DUMP + H2O -> Deoxyuridine + Phosphate in the cytosol. 5'-nucleotidase (dUMP) (EC 3.1.3.5, 3.1.3.89), encoded by k141_126_58. Rhea 29355, 29356; KEGG R02102; MetaNetX MNXR102028.
- DUMP + 5,10-Methylenetetrahydrofolate -> 7,8-Dihydrofolate + DTMP in the cytosol. Thymidylate synthase (EC 2.1.1.45), encoded by k141_707_242. Rhea 12104, 12105; KEGG R02101; MetaNetX MNXR104889.
- ATP + DTMP <-> ADP + DTDP in the cytosol. DTMP kinase (EC 2.7.4.12, 2.7.4.13, 2.7.4.9), encoded by k141_707_103. Rhea 13517, 13518; KEGG R02094; MetaNetX MNXR97804.
- ATP + DTDP <-> ADP + DTTP in the cytosol. Nucleoside-diphosphate kinase (ATP:dTDP) (EC 2.7.4.6), encoded by k141_126_46 or k141_1558_143. Rhea 27682, 27683; KEGG R02093; MetaNetX MNXR101937.
- DTTP + H2O -> DTMP + H+ + Diphosphate in the cytosol. Nucleoside triphosphate pyrophosphorylase (dttp) (EC 3.6.1.19, 3.6.1.9), encoded by k141_1786_2 or k141_619_3 or k141_814_19. Rhea 28534, 28535; KEGG R11323; MetaNetX MNXR97809.
- DTMP + H2O -> Phosphate + Thymidine in the cytosol. 5'-nucleotidase (dTMP) (EC 3.1.3.35, 3.1.3.5, 3.1.3.89), encoded by k141_126_58. Rhea 11080, 11081; KEGG R01569; MetaNetX MNXR102035.
- ATP + Thymidine -> ADP + DTMP + H+ in the cytosol. Thymidine kinase (ATP:thymidine) (EC 2.7.1.145, 2.7.1.21), encoded by k141_707_103. Rhea 19129, 19130; KEGG R01567; MetaNetX MNXR104885.
- Phosphate + Thymidine <-> 2-Deoxy-D-ribose 1-phosphate + Thymine in the cytosol. Thymidine phosphorylase (EC 2.4.2.2, 2.4.2.4), no gene assigned. Rhea 16037, 16038; KEGG R01570; MetaNetX MNXR104887.
- Deoxyinosine + Phosphate <-> 2-Deoxy-D-ribose 1-phosphate + Hypoxanthine in the cytosol. Purine-nucleoside phosphorylase (Deoxyinosine) (EC 2.4.2.1, 2.4.2.4), no gene assigned. Rhea 27750, 27751; KEGG R02748; MetaNetX MNXR103348.
- Hypoxanthine + 5-Phospho-alpha-D-ribose 1-diphosphate -> IMP + Diphosphate in the cytosol. Hypoxanthine phosphoribosyltransferase (Hypoxanthine) (EC 2.4.2.8), encoded by k141_707_153. Rhea 17973, 17974; KEGG R01132; MetaNetX MNXR100752.
- DTDP + H+ + Phosphoenolpyruvate -> DTTP + Pyruvate in the cytosol. RE2954, encoded by k141_814_164.
- ATP + DUMP <-> ADP + DUDP in the cytosol. Uridylate kinase (dUMP) (EC 2.7.4.13, 2.7.4.4, 2.7.4.9), encoded by k141_1701_55 or k141_619_11 or k141_707_103. Rhea 30655, 30656; KEGG R02098; MetaNetX MNXR105160.
- ATP + DUDP <-> ADP + DUTP in the cytosol. Nucleoside-diphosphate kinase (ATP:dUDP) (EC 2.7.4.6), encoded by k141_126_46 or k141_1558_143. Rhea 28582, 28583; KEGG R02331; MetaNetX MNXR101938.
- ATP + DCDP <-> ADP + DCTP in the cytosol. Nucleoside-diphosphate kinase (ATP:dCDP) (EC 2.7.4.6), encoded by k141_126_46 or k141_1558_143. Rhea 27678, 27679; KEGG R02326; MetaNetX MNXR101939.
- DCTP + H2O -> DCMP + H+ + Diphosphate in the cytosol. Nucleoside triphosphate pyrophosphorylase (dctp) (EC 3.6.1.12, 3.6.1.65, 3.6.1.9), encoded by k141_1657_104 or k141_814_19. Rhea 22636, 22637; KEGG R01668; MetaNetX MNXR97203.
- ATP + DCMP <-> ADP + DCDP in the cytosol. Cytidylate kinase (dCMP) (EC 2.7.4.13, 2.7.4.14, 2.7.4.25), encoded by k141_619_11. Rhea 25094, 25095; KEGG R01665; MetaNetX MNXR97053.
- DCMP + H2O -> Deoxycytidine + Phosphate in the cytosol. 5'-nucleotidase (dCMP) (EC 3.1.3.5, 3.1.3.89), encoded by k141_126_58. Rhea 29363, 29364; KEGG R01664; MetaNetX MNXR102033.
- Deoxycytidine + H2O + H+ -> Deoxyuridine + Ammonium in the cytosol. Deoxycytidine deaminase (EC 3.5.4.5), encoded by k141_699_2. Rhea 13433, 13434; KEGG R02485; MetaNetX MNXR97207.
- CDP + Reduced thioredoxin -> DCDP + H2O + Oxidized thioredoxin in the cytosol. Ribonucleoside-diphosphate reductase (CDP) (EC 1.17.4.1), encoded by k141_619_120 or k141_707_187. KEGG R02024; MetaNetX MNXR104064.
- GTP + H2O + H+ -> Ammonium + XTP in the cytosol. GTP amine hydrolysis (spontaneous), spontaneous (no gene). MetaNetX MNXR100459.
- H2O + XTP -> H+ + Diphosphate + Xanthosine 5'-phosphate in the cytosol. Nucleoside triphosphate pyrophosphorylase (xtp) (EC 3.6.1.-, 3.6.1.66), encoded by k141_126_22 or k141_814_19. Rhea 28610, 28611; KEGG R02720; MetaNetX MNXR102051.
- H2O + Xanthosine 5'-phosphate -> Phosphate + Xanthosine in the cytosol. 5'-nucleotidase (XMP) (EC 3.1.3.5), encoded by k141_126_58. Rhea 28530, 28531; KEGG R02719; MetaNetX MNXR102029.
- Phosphate + Xanthosine <-> Alpha-D-Ribose 1-phosphate + Xanthine in the cytosol. Purine-nucleoside phosphorylase (Xanthosine) (EC 2.4.2.-, 2.4.2.1), no gene assigned. Rhea 27638, 27639; KEGG R02297; MetaNetX MNXR103349.
- Guanosine + Phosphate <-> Guanine + Alpha-D-Ribose 1-phosphate in the cytosol. Purine-nucleoside phosphorylase (Guanosine) (EC 2.4.2.1, 2.4.2.15), no gene assigned. Rhea 13233, 13234; KEGG R02147; MetaNetX MNXR103345.
- Guanine + H2O + H+ -> Ammonium + Xanthine in the cytosol. Guanine deaminase (EC 3.5.4.3), encoded by k141_1068_56. Rhea 14665, 14666; KEGG R01676; MetaNetX MNXR100464.
- 5-Phospho-alpha-D-ribose 1-diphosphate + Xanthine -> Diphosphate + Xanthosine 5'-phosphate in the cytosol. Xanthine phosphoribosyltransferase (EC 2.4.2.22, 2.4.2.8), encoded by k141_707_153. Rhea 10800, 10801; KEGG R02142; MetaNetX MNXR105243.
- Guanine + 5-Phospho-alpha-D-ribose 1-diphosphate -> GMP + Diphosphate in the cytosol. Guanine phosphoribosyltransferase (EC 2.4.2.22, 2.4.2.7, 2.4.2.8), encoded by k141_707_153. Rhea 25424, 25425; KEGG R01229; MetaNetX MNXR100409.
- ATP + GMP <-> ADP + GDP in the cytosol. Guanylate kinase (GMP:ATP) (EC 2.7.4.8), encoded by k141_1558_234 or k141_707_103. Rhea 20780, 20781; KEGG R00332; MetaNetX MNXR100144.
- GMP + H2O -> Guanosine + Phosphate in the cytosol. 5'-nucleotidase (GMP) (EC 3.1.3.5), encoded by k141_126_58. Rhea 27714, 27715; KEGG R01227; MetaNetX MNXR100381.
- ATP + GDP <-> ADP + GTP in the cytosol. Nucleoside-diphosphate kinase (ATP:GDP) (EC 2.7.4.6), encoded by k141_126_46 or k141_1558_143. Rhea 27686, 27687; KEGG R00330; MetaNetX MNXR96119.
- ATP + UDP <-> ADP + UTP in the cytosol. Nucleoside-diphosphate kinase (ATP:UDP) (EC 2.7.4.6), encoded by k141_126_46 or k141_1558_143. Rhea 25098, 25099; KEGG R00156; MetaNetX MNXR101935.
- H2O + UTP -> H+ + Diphosphate + UMP in the cytosol. Nucleoside triphosphate pyrophosphorylase (utp) (EC 3.6.1.8, 3.6.1.9), encoded by k141_1786_2 or k141_619_3 or k141_814_19. Rhea 29395, 29396; KEGG R00662; MetaNetX MNXR102055.
- Reduced thioredoxin + UTP -> DUTP + H2O + Oxidized thioredoxin in the cytosol. Ribonucleoside triphosphate reductase  UTP (EC 1.17.4.2), encoded by k141_619_120. KEGG R02023; MetaNetX MNXR104079.
- ATP + H+ + Nicotinate D-ribonucleotide <-> Deamino-NAD+ + Diphosphate in the cytosol. Nicotinate-nucleotide adenylyltransferase (EC 2.7.7.1, 2.7.7.18), encoded by k141_814_203. Rhea 22860, 22861; KEGG R03005; MetaNetX MNXR101978.
- H2O + UMP -> Phosphate + Uridine in the periplasm. 5'-nucleotidase (UMP) (EC 3.1.3.5), encoded by k141_11_2. Rhea 29359, 29360; KEGG R00963; MetaNetX MNXR102032.
- CMP + H2O -> Cytidine + Phosphate in the cytosol. 5'-nucleotidase (CMP) (EC 3.1.3.5, 3.1.3.91), encoded by k141_126_58. Rhea 29367, 29368; KEGG R00511; MetaNetX MNXR102034.
- ATP + Cytidine -> ADP + CMP + H+ in the cytosol. ATP:cytidine 5'-phosphotransferase (EC 2.7.1.213, 2.7.1.48), encoded by k141_529_1. Rhea 24674, 24675; KEGG R00513; MetaNetX MNXR97041.
- Cytidine + GTP -> CMP + GDP + H+ in the cytosol. Cytidine kinase (GTP) (EC 2.7.1.213, 2.7.1.48), encoded by k141_529_1. Rhea 28162, 28163; KEGG R00517; MetaNetX MNXR97042.
- AMP + H2O -> Adenosine + Phosphate in the cytosol. 5'-nucleotidase (AMP) (EC 3.1.3.5), encoded by k141_126_58. Rhea 29375, 29376; KEGG R00183; MetaNetX MNXR102037.
- Adenosine + H2O + H+ -> Inosine + Ammonium in the cytosol. Adenosine deaminase (EC 3.5.4.4), encoded by k141_1068_56 or k141_1558_35. Rhea 24408, 24409; KEGG R01560; MetaNetX MNXR95432.
- Adenosine + ATP -> ADP + AMP + H+ in the cytosol. Adenosine kinase (EC 2.7.1.20, 2.7.1.74), encoded by k141_126_46 or k141_707_132. Rhea 20824, 20825; KEGG R00185; MetaNetX MNXR95456.
- GTP + H2O -> GDP + H+ + Phosphate in the cytosol. Nucleoside-triphosphatase (GTP) (EC 3.6.1.15, 3.6.1.5, 3.6.5.1, 3.6.5.2, 3.6.5.3, 3.6.5.4, 3.6.5.5, 3.6.5.6), encoded by k141_126_25 or k141_1701_22 or k141_619_4 or k141_707_230 or k141_814_121 or k141_814_276 or (k141_1068_10 and k141_814_276). Rhea 19669, 19670; KEGG R00335; MetaNetX MNXR102043.
- GTP + H2O -> GMP + H+ + Diphosphate in the cytosol. Nucleoside triphosphate pyrophosphorylase (gtp) (EC 3.6.1.-, 3.6.1.8, 3.6.1.9), encoded by k141_814_19. Rhea 29391, 29392; KEGG R00426; MetaNetX MNXR102052.
- ATP + H2O -> AMP + H+ + Diphosphate in the cytosol. Nucleoside triphosphate pyrophosphorylase (atp) (EC 3.6.1.8, 3.6.1.9), encoded by k141_814_19. Rhea 14245, 14246; KEGG R00087; MetaNetX MNXR102054.
- GTP + H2O -> Guanosine + Inorganic triphosphate in the cytosol. Nucleoside triphosphate tripolyhydrolase, encoded by k141_707_67. Rhea 30559, 30560; MetaNetX MNXR102058.
- H+ + Phosphoenolpyruvate + UDP -> Pyruvate + UTP in the cytosol. Pyruvate kinase(2) (EC 2.7.1.40), encoded by k141_814_164. KEGG R00659; MetaNetX MNXR103372.
- GDP + H+ + Phosphoenolpyruvate -> GTP + Pyruvate in the cytosol. Pyruvate kinase(3) (EC 2.7.1.40), encoded by k141_814_164. Rhea 30295, 30296; KEGG R00430; MetaNetX MNXR100460.
- ADP + Reduced thioredoxin -> DADP + H2O + Oxidized thioredoxin in the cytosol. Ribonucleoside-diphosphate reductase (ADP) (EC 1.17.4.1), encoded by k141_619_120 or k141_707_187. KEGG R02017; MetaNetX MNXR104060.
- ATP + DAMP <-> ADP + DADP in the cytosol. Deoxyadenylate kinase (EC 2.7.4.11, 2.7.4.13, 2.7.4.3), encoded by k141_126_46. Rhea 23100, 23101; KEGG R01547; MetaNetX MNXR96117.
- ATP + DADP <-> ADP + DATP in the cytosol. Nucleoside-diphosphate kinase (ATP:dADP) (EC 2.7.4.6), encoded by k141_126_46 or k141_1558_143. Rhea 27674, 27675; KEGG R01137; MetaNetX MNXR101940.
- DATP + H2O + H+ -> DITP(4-) + Ammonium in the cytosol. DATP amine hydrolysis (spontaneous), spontaneous (no gene). MetaNetX MNXR97174.
- DITP(4-) + H2O -> DIMP C10H12N4O7P + H+ + Diphosphate in the cytosol. Nucleoside triphosphate pyrophosphorylase (ditp) (EC 3.6.1.-, 3.6.1.66), encoded by k141_126_22 or k141_814_19. Rhea 28342, 28343; KEGG R03531; MetaNetX MNXR102050.
- DIMP C10H12N4O7P + H2O -> Deoxyinosine + Phosphate in the cytosol. 5'-nucleotidase (dIMP), no gene assigned. Rhea 29383, 29384; MetaNetX MNXR102031.
- DATP + H2O -> DAMP + H+ + Diphosphate in the cytosol. Nucleoside triphosphate pyrophosphorylase (datp) (EC 3.6.1.19, 3.6.1.9), encoded by k141_814_19. Rhea 28334, 28335; MetaNetX MNXR97173.
- DAMP + H2O -> Deoxyadenosine + Phosphate in the cytosol. 5'-nucleotidase (dAMP) (EC 3.1.3.5, 3.1.3.89), encoded by k141_126_58. Rhea 29371, 29372; KEGG R02088; MetaNetX MNXR102036.
- Deoxyadenosine + H2O + H+ -> Deoxyinosine + Ammonium in the cytosol. Deoxyadenosine deaminase (EC 3.5.4.4), encoded by k141_1068_56. Rhea 28190, 28191; KEGG R02556; MetaNetX MNXR97076.
- GDP + Reduced thioredoxin -> DGDP + H2O + Oxidized thioredoxin in the cytosol. Ribonucleoside-diphosphate reductase (GDP) (EC 1.17.4.1), encoded by k141_619_120 or k141_707_187. KEGG R02019; MetaNetX MNXR104062.
- ATP + DGMP <-> ADP + DGDP in the cytosol. Deoxyguanylate kinase (dGMP:ATP) (EC 2.7.4.12, 2.7.4.13, 2.7.4.8), encoded by k141_1558_234 or k141_707_103. Rhea 12697, 12698; KEGG R02090; MetaNetX MNXR97320.
- ATP + DGDP <-> ADP + DGTP in the cytosol. Nucleoside-diphosphate kinase (ATP:dGDP) (EC 2.7.4.6), encoded by k141_126_46 or k141_1558_143. Rhea 27690, 27691; KEGG R01857; MetaNetX MNXR96118.
- DGTP + H2O -> DGMP + H+ + Diphosphate in the cytosol. Nucleoside triphosphate pyrophosphorylase (dgtp) (EC 3.6.1.-, 3.6.1.19, 3.6.1.9), encoded by k141_814_19. Rhea 28362, 28363; KEGG R01855; MetaNetX MNXR102049.
- DGMP + H2O -> Deoxyguanosine + Phosphate in the cytosol. 5'-nucleotidase (dGMP) (EC 3.1.3.5, 3.1.3.89), encoded by k141_126_58. Rhea 29379, 29380; KEGG R01968; MetaNetX MNXR102038.
- DGTP + H2O -> Deoxyguanosine + Inorganic triphosphate in the cytosol. Nucleoside triphosphate tripolyhydrolase (EC 3.1.5.1), encoded by k141_707_67. Rhea 15193, 15194; KEGG R01856; MetaNetX MNXR102057.
- Reduced thioredoxin + UDP -> DUDP + H2O + Oxidized thioredoxin in the cytosol. Ribonucleoside-diphosphate reductase (UDP) (EC 1.17.4.1), encoded by k141_619_120 or k141_707_187 or k141_814_19. KEGG R02018; MetaNetX MNXR104066.
- ATP + Reduced thioredoxin -> DATP + H2O + Oxidized thioredoxin in the cytosol. Ribonucleoside triphosphate reductase  ATP (EC 1.17.4.2), encoded by k141_619_120. KEGG R02014; MetaNetX MNXR104070.
- ATP + Flavodoxin (reduced) - obsolete -> DATP + Flavodoxin (oxidized) - obsolete + H2O in the cytosol. Ribonucleoside-triphosphate reductase (ATP) (flavodoxin), no gene assigned. MetaNetX MNXR104071.
- GTP + Reduced thioredoxin -> DGTP + H2O + Oxidized thioredoxin in the cytosol. Ribonucleoside triphosphate reductase  GTP (EC 1.17.4.2), encoded by k141_619_120. KEGG R02020; MetaNetX MNXR104073.